ENGRO 2 (CompBtBs/FalseDiscoveriesAnalysis): genome-scale metabolic model of Homo sapiens
File ENGRO 2.xml in the GitHub repository CompBtBs/FalseDiscoveriesAnalysis.

The model has 495 reactions, 422 metabolites and 472 genes. Metabolites by compartment: cytosol 259, mitochondrium 90, extracellular 73.
The model file names no subsystems; reactions are grouped by the subsystem or pathway that their identifiers have in BiGG, VMH, KEGG or MetaCyc, so a group may be only a fragment of its pathway.

Subsystems (reactions, genes):
- Exchange and demand reactions: 66, 0
- Reactions with no subsystem: 53, 39
- Transport, extracellular: 44, 74
- Transport, Mitochondrial: 35, 19
- Transport: 25, 72
- Valine, leucine, and isoleucine metabolism: 22, 26
- Cholesterol metabolism: 22, 12
- Glycolysis / Gluconeogenesis: 17, 43
- Purine and Pyrimidine Biosynthesis: 17, 11
- Nucleotide Salvage Pathway: 17, 17
- Arginine and proline metabolism: 17, 19
- Citric Acid Cycle: 14, 22
- Folate Metabolism: 13, 9
- Tryptophan metabolism: 13, 9
- Cofactor and Prosthetic Group Biosynthesis: 10, 11
- Lysine metabolism: 9, 10
- Pentose phosphate pathway: 8, 11
- Glutamate metabolism: 8, 8
- Urea cycle/amino group metabolism: 6, 8
- Alanine and Aspartate Metabolism: 6, 8
- Cysteine Metabolism: 6, 3
- Histidine metabolism: 5, 11
- Methionine Metabolism: 5, 12
- Glycine and Serine Metabolism: 5, 6
- Oxidative Phosphorylation: 4, 49
- Glutathione metabolism: 4, 7
- Sterol Biosynthesis: 4, 4
- Tyrosine metabolism: 4, 4
- Pyruvate metabolism: 3, 3
- UREA CYCLE: 3, 3
- Sterol Metabolism: 3, 4
- Anaplerotic Reactions: 2, 3
- Butanoate metabolism: 2, 11
- Glycine, serine and threonine metabolism: 2, 1
- Membrane Lipid Metabolism: 2, 3
- beta-Alanine metabolism: 2, 7
- ROS Detoxification: 1, 1
- NAD Metabolism: 1, 1
- Transport, mitochondria: 1, 0
- IMP Biosynthesis: 1, 1
- Pyrimidine Biosynthesis: 1, 1
- Nucleotide Metabolism: 1, 2
- Alternate Carbon Metabolism: 1, 0
- Methionine and cysteine metabolism: 1, 0
- Fatty acid oxidation: 1, 2
- Biomass and maintenance functions: 1, 0
- Taurine and hypotaurine metabolism: 1, 1
- Secondary transporters: 1, 0
- Tyr, Phe, Trp Biosynthesis: 1, 0
- Tyrosine, Tryptophan, and Phenylalanine Metabolism: 1, 2
- Propanoate metabolism: 1, 1
- Glycerophospholipid metabolism: 1, 1
- Glycerolipid metabolism: 1, 0

Biomass reaction Biomass: 0.505626 alaninec + 0.35926 argininec + 0.279425 asparaginec + 0.352607 aspartatec + 0.325996 glutaminec + 0.385872 glutamatec + 0.538891 glycinec + 0.412484 prolinec + 0.392525 serinec + 0.153018 methioninec + 0.31269 threoninec + 0.013306 tryptophanc + 0.126406 histidinec + 0.592114 lysinec + 0.352607 valinec + 0.545544 leucinec + 0.286078 isoleucinec + 0.259466 phenylalaninec + 0.159671 tyrosinec + 0.046571 cysteinec + 0.013183 dATPc + 0.009442 dCTPc + 0.009898 dGTPc + 0.013091 dTTPc + 0.039036 CTPc + 0.036117 GTPc + 0.053446 UTPc + 20.7045 ATPc + 20.6508 H2Oc + 0.275194 glucose6phosphatec + 0.020401 cholesterolc + 0.271039 palmitatec => biomassc + 20.6508 ADPc + 20.6508 Pic + 20.6508 Hc